Cysteine and methionine metabolism in Mucilaginibacter auburnensis
Subsystem of 1457233.0 (lanl/friendlyNets), a genome-scale metabolic model of Mucilaginibacter auburnensis. It holds 18 reactions and 22 genes.
The model file names no subsystems; reactions are grouped by the subsystem or pathway that their identifiers have in BiGG, VMH, KEGG or MetaCyc, so a group may be only a fragment of its pathway.

1. acetyl-CoA:L-serine O-acetyltransferase (rxn00423_c0), EC 2.3.1.30
   Acetyl-CoA + L-Serine → CoA + O-Acetyl-L-serine  (cytosol)
   Genes: WP_100339687.1 or WP_100340017.1

2. O3-acetyl-L-serine:hydrogen-sulfide 2-amino-2-carboxyethyltransferase (rxn00649_c0), EC 2.5.1.47, 2.5.1.65
   H2S + O-Acetyl-L-serine → Acetate + L-Cysteine  (cytosol)
   Genes: WP_100340843.1 or WP_245856806.1 or WP_100339686.1

3. L-Cysteine hydrogen-sulfide-lyase (deaminating; pyruvate-forming) (rxn00566_c0), EC 4.1.99.1, 4.4.1.1, 4.4.1.28
   H2O + L-Cysteine → NH3 + Pyruvate + H+ + H2S  (cytosol)
   Genes: WP_100341750.1 or WP_100341114.1

4. O4-succinyl-L-homoserine:hydrogen sulfide S-(3-amino-3-carboxypropyl)transferase (rxn05957_c0), EC 2.5.1.-, 2.5.1.48
   O-Succinyl-L-homoserine + H2S → Succinate + Homocysteine  (cytosol)
   Genes: WP_211290072.1 or WP_100340212.1

5. O-Succinyl-L-homoserine succinate-lyase (adding cysteine) (rxn15395_c0), EC 2.5.1.48, 4.2.99.9
   L-Cysteine + O-Succinyl-L-homoserine ⇌ Succinate + H+ + (2R)-2-azaniumyl-4-{[(2R)-2-azaniumyl-2-carboxylatoethyl]sulfanyl}butanoate  (cytosol)
   Genes: WP_211290072.1 or WP_100340212.1

6. 5-Methyltetrahydropteroyltri-L-glutamate:L-homocysteine S-methyltransferase (rxn03052_c0), EC 2.1.1.14
   Homocysteine + 5-Methyltetrahydropteroyltri-L-glutamate ⇌ L-Methionine + Tetrahydropteroyltri-L-glutamate  (cytosol)
   Genes: WP_100341917.1

7. ATP:L-methionine S-adenosyltransferase (rxn00126_c0), EC 2.5.1.6
   H2O + ATP + L-Methionine → Phosphate + PPi + S-Adenosyl-L-methionine + H+  (cytosol)
   Genes: WP_100339973.1

8. S-adenosyl-L-methionine:premithramycin-A3' C-methyltransferase (rxn04551_c0), EC 2.1.1.-
   S-Adenosyl-L-methionine → S-Adenosyl-homocysteine + H+  (cytosol)

9. S-Adenosyl-L-homocysteine homocysteinylribohydrolase (rxn00143_c0), EC 3.2.2.9
   H2O + S-Adenosyl-homocysteine ⇌ S-Ribosylhomocysteine + Adenine  (cytosol)
   Genes: WP_100341941.1

10. Methylthioadenosine methylthioribohydrolase (rxn01021_c0), EC 3.2.2.16, 3.2.2.9
   5-Methylthioadenosine + H2O ⇌ Adenine + 5-Methylthio-D-ribose  (cytosol)
   Genes: WP_100341941.1 and WP_100341941.1

11. S-Adenosyl-L-homocysteine hydrolase (rxn00141_c0), EC 3.3.1.1
   H2O + S-Adenosyl-homocysteine ⇌ Homocysteine + Adenosine  (cytosol)
   Genes: WP_100339547.1

12. 5-Methyltetrahydrofolate:L-homocysteine S-methyltransferase (rxn00693_c0), EC 2.1.1.13
   Homocysteine + 5-Methyltetrahydrofolate ⇌ L-Methionine + Tetrahydrofolate  (cytosol)
   Genes: WP_100342561.1

13. L-methionine:oxidized-thioredoxin S-oxidoreductase (rxn06077_c0), EC 1.8.4.13, 1.8.4.14
   H2O + L-Methionine + trdox ⇌ L-Methionine S-oxide + trdrd  (cytosol)
   Genes: WP_100341415.1 or WP_100342155.1 or WP_100341540.1 or WP_100341622.1

14. O-acetyl-L-homoserine acetate-lyase (L-homocysteine forming) (rxn06078_c0)
   O-Acetyl-L-homoserine + H2S2O3 + trdrd → Acetate + H+ + Sulfite + Homocysteine + trdox  (cytosol)
   Genes: WP_211290072.1 or WP_100340212.1

15. O-acetyl-L-homoserine:hydrogen sulfide S-(3-amino-3-carboxypropyl)transferase (rxn00952_c0), EC 2.5.1.49, 4.2.99.10
   H2S + O-Acetyl-L-homoserine → Acetate + Homocysteine  (cytosol)
   Genes: WP_211290072.1 or WP_100340212.1

16. L-Cysteine:2-oxoglutarate aminotransferase (rxn00647_c0), EC 2.6.1.1, 2.6.1.3
   2-Oxoglutarate + L-Cysteine ⇌ Mercaptopyruvate + L-Glutamate  (cytosol)
   Genes: WP_211290042.1 or WP_100340896.1 or WP_100342725.1

17. L-cysteine:2-oxoglutarate aminotransferase (rxn15091_c0), EC 2.6.1.1
   2-Oxoglutarate + L-Cysteine → D-Glutamate + Mercaptopyruvate  (cytosol)

18. Acetyl-CoA:L-homoserine O-acetyltransferase (rxn01303_c0), EC 2.3.1.31
   Acetyl-CoA + L-Homoserine → CoA + O-Acetyl-L-homoserine  (cytosol)
   Genes: WP_100341749.1